Cofactor and Prosthetic Group Biosynthesis in Metamycoplasma hominis ATCC 23114
Subsystem of KBase model GCF_000085865.1, a genome-scale metabolic model of Metamycoplasma hominis ATCC 23114. It holds 6 reactions.
The model file names no subsystems; reactions are grouped by the subsystem or pathway that their identifiers have in BiGG, VMH, KEGG or MetaCyc, so a group may be only a fragment of its pathway.

1. S-adenosylmethione:2-demethylmenaquinone methyltransferase
   S-Adenosyl-L-methionine + 2-Demethylmenaquinone 8 -> S-Adenosyl-homocysteine + H+ + Menaquinone 8  (cytosol)

2. 2C-methyl-D-erythritol 2,4 cyclodiphosphate dehydratase
   NADH + H+ + 2-C-methyl-D-erythritol2-4-cyclodiphosphate -> H2O + NAD + 1-Hydroxy-2-methyl-2-butenyl 4-diphosphate  (cytosol)

3. protoporphyrinogen oxidase (anaerobic), EC 1.3.3.4
   3 Fumarate + ProtoporphyrinogenIX -> 3 Succinate + Protoporphyrin  (cytosol)

4. 4-amino-2-methyl-5-phosphomethylpyrimidine synthetase
   H2O + NAD + AIR -> NADH + 2 Formate + 4 H+ + 4-Amino-5-phosphomethyl-2-methylpyrimidine  (cytosol)

5. 2-Methyl-4-amino-5-hydroxymethylpyrimidine diphosphatase
   Phosphate + 2 H+ + 4-Amino-5-phosphomethyl-2-methylpyrimidine -> H2O + 4-Amino-2-methyl-5-diphosphomethylpyrimidine  (cytosol)

6. thiazole phosphate synthesis
   ATP + L-Tyrosine + L-Cysteine + 1-deoxy-D-xylulose5-phosphate -> H2O + CO2 + PPi + AMP + L-Alanine + 2 H+ + 4-Methyl-5--2-phosphoethyl-thiazole + 4-Hydroxy-benzylalcohol  (cytosol)